GCA_000018045.1 (dienerlab/2026_strain_course): 8-amino-7-oxononanoate biosynthesis IV
Organism: an organism or community that the file does not name
59 reactions and 9 genes.

- H+ + L-Alanine + Pimeloyl-CoA → CO2 + CoA + 8-Amino-7-oxononanoate in the cytosol. 6-Carboxyhexanoyl-CoA:L-alanine C-carboxyhexanoyltransferase (decarboxylating) (EC 2.3.1.47), encoded by CP000822_1_1946 or CP000822_1_4213.
- H+ + NADH + (2E)-Dodecenoyl-[acp] → NAD + Dodecanoyl-ACP in the cytosol. Dodecanoyl-[acyl-carrier protein]:malonyl-CoA C-acyltransferase(decarboxylating, oxoacyl- and enoyl-reducing) (EC 1.3.1.9), encoded by CP000822_1_1146 or CP000822_1_2785 or CP000822_1_983.
- (R)-3-Hydroxybutanoyl-[acyl-carrier protein] → H2O + But-2-enoyl-[acyl-carrier protein] in the cytosol. (3R)-3-Hydroxybutanoyl-[acyl-carrier-protein] hydro-lyase (EC 4.2.1.59), encoded by CP000822_1_1751 or CP000822_1_2647.
- H+ + NADH + But-2-enoyl-[acyl-carrier protein] → NAD + Butyryl-ACP in the cytosol. Butyryl-[acyl-carrier protein]:malonyl-CoA C-acyltransferase(decarboxylating, oxoacyl- and enoyl-reducing) (EC 1.3.1.9), encoded by CP000822_1_1146 or CP000822_1_2785 or CP000822_1_983.
- (R)-3-Hydroxyacyl-[acyl-carrier protein] ⇌ H2O + But-2-enoyl-[acyl-carrier protein] in the cytosol. 3-hydroxyacyl-[acyl-carrier-protein] dehydratase (n-C4:0) (EC 4.2.1.59), encoded by CP000822_1_1751 or CP000822_1_2647.
- D-3-Hydroxyhexanoyl-[acp] ⇌ H2O + (2E)-Hexenoyl-[acp] in the cytosol. (3R)-3-Hydroxybutanoyl-[acyl-carrier-protein] hydro-lyase (EC 4.2.1.59), encoded by CP000822_1_1751 or CP000822_1_2647 or CP000822_1_2785 or CP000822_1_983.
- H+ + NADH + (2E)-Hexenoyl-[acp] → NAD + Hexanoyl-ACP in the cytosol. Hexanoyl-[acyl-carrier protein]:malonyl-CoA C-acyltransferase(decarboxylating, oxoacyl- and enoyl-reducing) (EC 1.3.1.9), encoded by CP000822_1_1146 or CP000822_1_2785 or CP000822_1_983.
- R-3-hydroxypalmitoyl-acyl-carrierprotein- ⇌ H2O + (2E)-Hexadecenoyl-[acp] in the cytosol. (3R)-3-Hydroxypalmitoyl-[acyl-carrier-protein] hydro-lyase (EC 4.2.1.59), encoded by CP000822_1_1751 or CP000822_1_2647 or CP000822_1_2785 or CP000822_1_983.
- H+ + NADH + (2E)-Hexadecenoyl-[acp] → NAD + hexadecanoyl-acp in the cytosol. Hexadecanoyl-[acyl-carrier protein]:malonyl-CoA C-acyltransferase(decarboxylating, oxoacyl- and enoyl-reducing) (EC 1.3.1.9), encoded by CP000822_1_1146 or CP000822_1_2785 or CP000822_1_983.
- H+ + NADH + (2E)-Hexadecenoyl-[acp] → NAD + Palmitoyl-ACP in the cytosol. trans hexadecenoyl-[acp] reductase (EC 1.3.1.9), encoded by CP000822_1_1146.
- (R)-3-Hydroxyoctanoyl-[acyl-carrier protein] → H2O + (2E)-Octenoyl-[acp] in the cytosol. (3R)-3-Hydroxybutanoyl-[acyl-carrier-protein] hydro-lyase (EC 4.2.1.59), encoded by CP000822_1_1751 or CP000822_1_2647 or CP000822_1_2785 or CP000822_1_983.
- H+ + NADH + (2E)-Octenoyl-[acp] → NAD + Octanoyl-ACP in the cytosol. Octanoyl-[acyl-carrier protein]:malonyl-CoA C-acyltransferase(decarboxylating, oxoacyl- and enoyl-reducing) (EC 1.3.1.9), encoded by CP000822_1_1146 or CP000822_1_2785 or CP000822_1_983.
- HMA ⇌ H2O + (2E)-Tetradecenoyl-[acp] in the cytosol. (3R)-3-Hydroxypalmitoyl-[acyl-carrier-protein] hydro-lyase (EC 4.2.1.59), encoded by CP000822_1_1751 or CP000822_1_2647 or CP000822_1_2785 or CP000822_1_983.
- H+ + NADH + (2E)-Tetradecenoyl-[acp] → NAD + Myristoyl-ACP in the cytosol. Tetradecanoyl-[acyl-carrier protein]:malonyl-CoA C-acyltransferase(decarboxylating, oxoacyl- and enoyl-reducing) (EC 1.3.1.9), encoded by CP000822_1_1146 or CP000822_1_2785 or CP000822_1_983.
- NADP + R-3-hydroxypalmitoyl-acyl-carrierprotein- ⇌ H+ + NADPH + 3-oxohexadecanoyl-acp in the cytosol. (3R)-3-Hydroxypalmitoyl-[acyl-carrier-protein]:NADP+ oxidoreductase (EC 1.1.1.100), encoded by CP000822_1_1630 or CP000822_1_2785 or CP000822_1_4088 or CP000822_1_983.
- NADP + D-3-Hydroxyhexanoyl-[acp] ⇌ H+ + NADPH + 3-Oxohexanoyl-[acp] in the cytosol. (3R)-3-Hydroxyhexanoyl-[acyl-carrier-protein]:NADP+ oxidoreductase (EC 1.1.1.100), encoded by CP000822_1_1630 or CP000822_1_2785 or CP000822_1_4088 or CP000822_1_983.
- H+ + NADPH + 3-oxodecanoyl-acp → NADP + (R)-3-Hydroxydecanoyl-[acyl-carrier protein] in the cytosol. (3R)-3-Hydroxydecanoyl-[acyl-carrier-protein]:NADP+ oxidoreductase (EC 1.1.1.100), encoded by CP000822_1_1630 or CP000822_1_2785 or CP000822_1_4088 or CP000822_1_983.
- (R)-3-Hydroxydecanoyl-[acyl-carrier protein] ⇌ H2O + (2E)-Decenoyl-[acp] in the cytosol. (3R)-3-Hydroxybutanoyl-[acyl-carrier-protein] hydro-lyase (EC 4.2.1.59), encoded by CP000822_1_1751 or CP000822_1_2647 or CP000822_1_2785 or CP000822_1_983.
- H+ + NADH + (2E)-Decenoyl-[acp] → NAD + Decanoyl-ACP in the cytosol. Decanoyl-[acyl-carrier protein]:malonyl-CoA C-acyltransferase(decarboxylating, oxoacyl- and enoyl-reducing) (EC 1.3.1.9), encoded by CP000822_1_1146 or CP000822_1_2785 or CP000822_1_983.
- NADP + (R)-3-Hydroxybutanoyl-[acyl-carrier protein] ⇌ H+ + NADPH + Acetoacetyl-ACP in the cytosol. (3R)-3-Hydroxybutanoyl-[acyl-carrier protein]:NADP+ oxidoreductase (EC 1.1.1.100), encoded by CP000822_1_1630 or CP000822_1_2785 or CP000822_1_4088 or CP000822_1_983.
- NADP + D-3-Hydroxydodecanoyl-[acp] ⇌ H+ + NADPH + 3-oxododecanoyl-acp in the cytosol. (3R)-3-Hydroxydodecanoyl-[acyl-carrier-protein]:NADP+ oxidoreductase (EC 1.1.1.100), encoded by CP000822_1_1630 or CP000822_1_2785 or CP000822_1_4088 or CP000822_1_983.
- NADP + (R)-3-Hydroxyoctanoyl-[acyl-carrier protein] ⇌ H+ + NADPH + 3-oxooctanoyl-acp in the cytosol. (3R)-3-Hydroxyoctanoyl-[acyl-carrier-protein]:NADP+ oxidoreductase (EC 1.1.1.100), encoded by CP000822_1_1630 or CP000822_1_2785 or CP000822_1_4088 or CP000822_1_983.
- NADP + HMA ⇌ H+ + NADPH + 3-oxotetradecanoyl-acp in the cytosol. (3R)-3-Hydroxytetradecanoyl-[acyl-carrier-protein]:NADP+ oxidoreductase (EC 1.1.1.100), encoded by CP000822_1_1630 or CP000822_1_2785 or CP000822_1_4088 or CP000822_1_983.
- H+ + NADPH + 4-methyl-3-oxo-hexanoyl-ACP ⇌ NADP + 4-methyl-3-hydroxy-hexanoyl-ACP in the cytosol. 4-methyl-3-oxo-hexanoyl-ACP:NADP+ oxidoreductase (EC 1.1.1.100), encoded by CP000822_1_1630 or CP000822_1_4088.
- H+ + NADPH + 6-methyl-3-oxo-octanoyl-ACP ⇌ NADP + 6-methyl-3-hydroxy-octanoyl-ACP in the cytosol. 6-methyl-3-oxo-octanoyl-ACP:NADP+ oxidoreductase (EC 1.1.1.100), encoded by CP000822_1_1630 or CP000822_1_4088.
- H+ + NADPH + 8-methyl-3-oxo-decanoyl-ACP ⇌ NADP + 8-methyl-3-hydroxy-decanoyl-ACP in the cytosol. 8-methyl-3-oxo-decanoyl-ACP:NADP+ oxidoreductase (EC 1.1.1.100), encoded by CP000822_1_1630 or CP000822_1_4088.
- H+ + NADPH + 10-methyl-3-oxo-dodecanoyl-ACP ⇌ NADP + 10-methyl-3-hydroxy-dodecanoyl-ACP in the cytosol. 10-methyl-3-oxo-dodecanoyl-ACP:NADP+ oxidoreductase (EC 1.1.1.100), encoded by CP000822_1_1630 or CP000822_1_4088.
- H+ + NADPH + 12-methyl-3-oxo-tetra-decanoyl-ACP ⇌ NADP + 12-methyl-3-hydroxy-tetra-decanoyl-ACP in the cytosol. 12-methyl-3-oxo-tetra-decanoyl-ACP:NADP+ oxidoreductase (EC 1.1.1.100), encoded by CP000822_1_1630 or CP000822_1_4088.
- H+ + NADPH + 14-methyl-3-oxo-hexa-decanoyl-ACP ⇌ NADP + 14-methyl-3-hydroxy-hexa-decanoyl-ACP in the cytosol. 14-methyl-3-oxo-hexa-decanoyl-ACP:NADP+ oxidoreductase (EC 1.1.1.100), encoded by CP000822_1_1630 or CP000822_1_4088.
- H+ + NADPH + 5-methyl-3-oxo-hexanoyl-ACP ⇌ NADP + 5-methyl-3-hydroxy-hexanoyl-ACP in the cytosol. 5-methyl-3-oxo-hexanoyl-ACP:NADP+ oxidoreductase (EC 1.1.1.100), encoded by CP000822_1_1630 or CP000822_1_4088.
- H+ + NADPH + 7-methyl-3-oxo-octanoyl-ACP ⇌ NADP + 7-methyl-3-hydroxy-octanoyl-ACP in the cytosol. 7-methyl-3-oxo-octanoyl-ACP:NADP+ oxidoreductase (EC 1.1.1.100), encoded by CP000822_1_1630 or CP000822_1_4088.
- H+ + NADPH + 9-methyl-3-oxo-decanoyl-ACP ⇌ NADP + 9-methyl-3-hydroxy-decanoyl-ACP in the cytosol. 9-methyl-3-oxo-decanoyl-ACP:NADP+ oxidoreductase (EC 1.1.1.100), encoded by CP000822_1_1630 or CP000822_1_4088.
- H+ + NADPH + 11-methyl-3-oxo-dodecanoyl-ACP ⇌ NADP + 11-methyl-3-hydroxy-dodecanoyl-ACP in the cytosol. 11-methyl-3-oxo-dodecanoyl-ACP:NADP+ oxidoreductase (EC 1.1.1.100), encoded by CP000822_1_1630 or CP000822_1_4088.
- H+ + NADPH + 13-methyl-3-oxo-tetra-decanoyl-ACP ⇌ NADP + 13-methyl-3-hydroxy-tetra-decanoyl-ACP in the cytosol. 13-methyl-3-oxo-tetra-decanoyl-ACP:NADP+ oxidoreductase (EC 1.1.1.100), encoded by CP000822_1_1630 or CP000822_1_4088.
- H+ + NADPH + 15-methyl-3-oxo-hexa-decanoyl-ACP ⇌ NADP + 15-methyl-3-hydroxy-hexa-decanoyl-ACP in the cytosol. 15-methyl-3-oxo-hexa-decanoyl-ACP:NADP+ oxidoreductase (EC 1.1.1.100), encoded by CP000822_1_1630 or CP000822_1_4088.
- H+ + NADPH + 4-methyl-3-oxo-pentanoyl-ACP ⇌ NADP + 4-methyl-3-hydroxy-pentanoyl-ACP in the cytosol. 4-methyl-3-oxo-pentanoyl-ACP:NADP+ oxidoreductase (EC 1.1.1.100), encoded by CP000822_1_1630 or CP000822_1_4088.
- H+ + NADPH + 6-methyl-3-oxo-heptanoyl-ACP ⇌ NADP + 6-methyl-3-hydroxy-heptanoyl-ACP in the cytosol. 6-methyl-3-oxo-heptanoyl-ACP:NADP+ oxidoreductase (EC 1.1.1.100), encoded by CP000822_1_1630 or CP000822_1_4088.
- H+ + NADPH + 8-methyl-3-oxo-nonanoyl-ACP ⇌ NADP + 8-methyl-3-hydroxy-nonanoyl-ACP in the cytosol. 8-methyl-3-oxo-nonanoyl-ACP:NADP+ oxidoreductase (EC 1.1.1.100), encoded by CP000822_1_1630 or CP000822_1_4088.
- H+ + NADPH + 10-methyl-3-oxo-undecanoyl-ACP ⇌ NADP + 10-methyl-3-hydroxy-undecanoyl-ACP in the cytosol. 10-methyl-3-oxo-undecanoyl-ACP:NADP+ oxidoreductase (EC 1.1.1.100), encoded by CP000822_1_1630 or CP000822_1_4088.
- H+ + NADPH + 12-methyl-3-oxo-tridecanoyl-ACP ⇌ NADP + 12-methyl-3-hydroxy-tridecanoyl-ACP in the cytosol. 12-methyl-3-oxo-tridecanoyl-ACP:NADP+ oxidoreductase (EC 1.1.1.100), encoded by CP000822_1_1630 or CP000822_1_4088.
- H+ + NADPH + 14-methyl-3-oxo-pentadecanoyl-ACP ⇌ NADP + 14-methyl-3-hydroxy-pentadecanoyl-ACP in the cytosol. 14-methyl-3-oxo-pentadecanoyl-ACP:NADP+ oxidoreductase (EC 1.1.1.100), encoded by CP000822_1_1630 or CP000822_1_4088.
- H+ + NADPH + 3-Oxooctodecanoyl-ACP ⇌ NADP + 3-Hydroxyoctodecanoyl-ACP in the cytosol. 3-Hydroxyoctodecanoyl-ACP:NADP+ oxidoreductase (EC 1.1.1.100), encoded by CP000822_1_1630 or CP000822_1_4088.
- H+ + NADH + trans-2,3-Dehydroacyl-[acyl-carrier protein] → NAD + Acyl-[acyl-carrier protein] in the cytosol. acyl-[acyl-carrier-protein]:NAD+ oxidoreductase (EC 1.3.1.9), encoded by CP000822_1_1146.
- R-3-hydroxypalmitoyl-acyl-carrierprotein- ⇌ H2O + 2-Hexadecenoyl-[acyl-carrier protein] in the cytosol. (3R)-3-Hydroxypalmitoyl-[acyl-carrier protein] hydro-lyase (EC 4.2.1.59), encoded by CP000822_1_1751 or CP000822_1_2647.
- H+ + NADH + (2E)-Octadecenoyl-[acp] → NAD + Stearoyl-[acyl-carrier protein] in the cytosol. rxn07579 (EC 1.3.1.9), encoded by CP000822_1_1146.
- H+ + NADPH + 3-oxo-cis-dodec-5-enoyl-[acyl-carrier protein] ⇌ NADP + (R)-3-hydroxy-cis-dodec-5-enoyl-[acyl-carrier protein] in the cytosol. 3-oxoacyl-[acyl-carrier-protein] reductase (n-C12:1) (EC 1.1.1.100), encoded by CP000822_1_1630 or CP000822_1_4088.
- (R)-3-hydroxy-cis-dodec-5-enoyl-[acyl-carrier protein] → H2O + trans-3-cis-5-dodecenoyl-[acyl-carrier protein] in the cytosol. 3-hydroxyacyl-[acyl-carrier-protein] dehydratase (n-C12:1) (EC 4.2.1.59), encoded by CP000822_1_1751 or CP000822_1_2647.
- H+ + NADH + trans-3-cis-5-dodecenoyl-[acyl-carrier protein] ⇌ NAD + cis-dodec-5-enoyl-[acyl-carrier protein] in the cytosol. enoyl-[acyl-carrier-protein] reductase (NADH) (n-C12:1) (EC 1.3.1.9), encoded by CP000822_1_1146.
- H+ + NADPH + 3-oxo-cis-myristol-7-eoyl-[acyl-carrier protein] ⇌ NADP + (R)-3-hydroxy-cis-myristol-7-eoyl-[acyl-carrier protein] in the cytosol. 3-oxoacyl-[acyl-carrier-protein] reductase (n-C14:1) (EC 1.1.1.100), encoded by CP000822_1_1630 or CP000822_1_4088.
- (R)-3-hydroxy-cis-myristol-7-eoyl-[acyl-carrier protein] → H2O + trans-3-cis-7-myristoleoyl-[acyl-carrier protein] in the cytosol. 3-hydroxyacyl-[acyl-carrier-protein] dehydratase (n-C14:1) (EC 4.2.1.59), encoded by CP000822_1_1751 or CP000822_1_2647.
- H+ + NADH + trans-3-cis-7-myristoleoyl-[acyl-carrier protein] ⇌ NAD + Tetradecenoyl-ACP in the cytosol. enoyl-[acyl-carrier-protein] reductase (NADH) (n-C14:1) (EC 1.3.1.9), encoded by CP000822_1_1146.
- H+ + NADPH + 3-oxo-cis-palm-9-eoyl-[acyl-carrier protein] ⇌ NADP + (R)-3-hydroxy-cis-palm-9-eoyl-[acyl-carrier protein] in the cytosol. 3-oxoacyl-[acyl-carrier-protein] reductase (n-C16:1) (EC 1.1.1.100), encoded by CP000822_1_1630 or CP000822_1_4088.
- (R)-3-hydroxy-cis-palm-9-eoyl-[acyl-carrier protein] → H2O + trans-3-cis-9-palmitoleoyl-[acyl-carrier protein] in the cytosol. 3-hydroxyacyl-[acyl-carrier-protein] dehydratase (n-C16:1) (EC 4.2.1.59), encoded by CP000822_1_1751 or CP000822_1_2647.
- H+ + NADH + trans-3-cis-9-palmitoleoyl-[acyl-carrier protein] ⇌ NAD + Hexadecenoyl-ACP in the cytosol. enoyl-[acyl-carrier-protein] reductase (NADH) (n-C16:1) (EC 1.3.1.9), encoded by CP000822_1_1146.
- H+ + NADPH + 3-Oxooctadecanoyl-[acyl-carrier protein] ⇌ NADP + R-3-Hydroxyoctadecanoyl-acyl-carrierprotein- in the cytosol. 3-oxoacyl-[acyl-carrier-protein] reductase (n-C18:0) (EC 1.1.1.100), encoded by CP000822_1_1630 or CP000822_1_4088.
- R-3-Hydroxyoctadecanoyl-acyl-carrierprotein- → H2O + trans-octadec-2-enoyl-[acyl-carrier protein] in the cytosol. 3-hydroxyacyl-[acyl-carrier-protein] dehydratase (n-C18:0) (EC 4.2.1.59), encoded by CP000822_1_1751 or CP000822_1_2647.
- H+ + NADPH + 3-oxo-cis-vacc-11-enoyl-[acyl-carrier protein] ⇌ NADP + (R)-3-hydroxy-cis-vacc-11-enoyl-[acyl-carrier protein] in the cytosol. 3-oxoacyl-[acyl-carrier-protein] reductase (n-C18:1) (EC 1.1.1.100), encoded by CP000822_1_1630 or CP000822_1_4088.
- (R)-3-hydroxy-cis-vacc-11-enoyl-[acyl-carrier protein] → H2O + trans-3-cis-11-vacceoyl-[acyl-carrier protein] in the cytosol. 3-hydroxyacyl-[acyl-carrier-protein] dehydratase (n-C18:1) (EC 4.2.1.59), encoded by CP000822_1_1751 or CP000822_1_2647.
- H+ + NADH + trans-3-cis-11-vacceoyl-[acyl-carrier protein] ⇌ NAD + Octadecenoyl-ACP in the cytosol. enoyl-[acyl-carrier-protein] reductase (NADH) (n-C18:1) (EC 1.3.1.9), encoded by CP000822_1_1146.